Path2Models BMID000000141757: Vitamin B6 metabolism
Organism: Lactobacillus salivarius (strain UCC118)
8 reactions and 5 genes.
The model assigns no subsystems; reactions are grouped by the KEGG pathway of their KEGG reaction, so a group may be only a fragment of its pathway. Arrows are two-way because the pipeline did not curate directions.

1. R07406, EC 1.1.1.262
   2 H(+) + (2S)-2-amino-3-oxo-4-(phosphonatooxy)butanoate <-> 3-ammonio-2-oxopropyl phosphate(1-) + CO(2)  (intracellular)

2. pyridoxine 5'-phosphate synthase, EC 2.6.99.2
   H(+) + 2 H2O + pyridoxine 5'-phosphate(2-) + phosphate <-> 3-ammonio-2-oxopropyl phosphate(1-) + 1-deoxy-D-xylulose 5-phosphate(2-)  (intracellular)

3. Pyridoxine 5-phosphate:oxygen oxidoreductase, EC 1.4.3.5
   dioxygen + pyridoxine 5'-phosphate(2-) <-> pyridoxal 5'-phosphate + hydrogen peroxide  (intracellular)

4. O-Phospho-4-hydroxy-L-threonine phospho-lyase (adding water), EC 4.2.3.1
   H2O + 4-(phosphonooxy)-L-threonine <-> 4-hydroxy-L-threonine + phosphate  (intracellular)
   Genes: LSL_1521

5. O-Phospho-4-hydroxy-L-threonine:2-oxoglutarate aminotransferase, EC 2.6.1.52
   2-oxoglutarate + 4-(phosphonooxy)-L-threonine <-> (R)-3-hydroxy-2-oxo-4-(phosphonatoooxy)butanoate + L-glutamate  (intracellular)
   Genes: LSL_0091 or MetaCyc_GJDJ_101_MONOMER

6. 4-phospho-D-erythronate:NAD+ 2-oxidoreductase, EC 1.1.1.290
   H(+) + NADH(2-) + (R)-3-hydroxy-2-oxo-4-(phosphonatoooxy)butanoate <-> 4-O-phosphonato-D-erythronate(3-) + NAD(+)  (intracellular)
   Genes: MetaCyc_GJDJ_102_MONOMER

7. D-erythrose 4-phosphate:NAD+ oxidoreductase, EC 1.2.1.72
   H2O + D-erythrose 4-phosphate(2-) + NAD(+) <-> 2 H(+) + NADH(2-) + 4-O-phosphonato-D-erythronate(3-)  (intracellular)
   Genes: MetaCyc_GJDJ_1246_MONOMER

8. NAD-dependent threonine 4-phosphate dehydrogenase, EC 1.1.1.262
   2 H(+) + NADH(2-) + (2S)-2-amino-3-oxo-4-(phosphonatooxy)butanoate <-> 4-(phosphonooxy)-L-threonine + NAD(+)  (intracellular)